Pentose phosphate pathway in an organism or community that the file does not name
Subsystem of ModelinRefCondition_dhap (SystemsBioinformatics/cbmpy), a genome-scale metabolic model of an organism or community that the file does not name. It holds 12 reactions.
The model file names no subsystems; reactions are grouped by the subsystem or pathway that their identifiers have in BiGG, VMH, KEGG or MetaCyc, so a group may be only a fragment of its pathway.

1. beta-D-Glucose-6-phosphate_NADP+ 1-oxoreductase (G6PBDH), EC 1.1.1.363, 1.1.1.49
   D-Glucose 6-phosphate + NADP+ → H+ + NADPH + 6-phospho-D-glucono-1,5-lactone  (cytosol)

2. 6-phosphogluconolactonase (PGL), EC 3.1.1.31
   H2O + 6-phospho-D-glucono-1,5-lactone → H+ + 6-Phospho-D-gluconate  (cytosol)

3. phosphogluconate dehydrogenase (GND), EC 1.1.1.351, 1.1.1.44
   NADP+ + 6-Phospho-D-gluconate → CO2 + NADPH + D-Ribulose 5-phosphate  (cytosol)

4. ribose-5-phosphate isomerase (RPI), EC 5.3.1.6
   alpha-D-Ribose 5-phosphate ⇌ D-Ribulose 5-phosphate  (cytosol)

5. ribulose 5-phosphate 3-epimerase (RPE), EC 5.1.3.1
   D-Ribulose 5-phosphate ⇌ D-Xylulose 5-phosphate  (cytosol)

6. transketolase (TKT1), EC 2.2.1.1
   alpha-D-Ribose 5-phosphate + D-Xylulose 5-phosphate ⇌ Glyceraldehyde 3-phosphate + Sedoheptulose 7-phosphate  (cytosol)

7. transaldolase (TALA), EC 2.2.1.2
   Glyceraldehyde 3-phosphate + Sedoheptulose 7-phosphate ⇌ D-Erythrose 4-phosphate + D-Fructose 6-phosphate  (cytosol)

8. Sedoheptulose 1,7-bisphosphate D-glyceraldehyde-3-phosphate-lyase (FBA3), EC 4.1.2, 4.1.2.13
   Sedoheptulose 1,7-bisphosphate ⇌ D-Erythrose 4-phosphate + Dihydroxyacetone phosphate  (cytosol)

9. transketolase(2) (TKT2), EC 2.2.1.1
   D-Erythrose 4-phosphate + D-Xylulose 5-phosphate ⇌ Glyceraldehyde 3-phosphate + D-Fructose 6-phosphate  (cytosol)

10. phosphofructokinase (s7p) (PFK_3), EC 2.7.1, 2.7.1.11
   ATP + Sedoheptulose 7-phosphate → ADP + H+ + Sedoheptulose 1,7-bisphosphate  (cytosol)

11. sedoheptulose-bisphosphatase (SBP), EC 3.1.3.11, 3.1.3.37
   H2O + Sedoheptulose 1,7-bisphosphate → Phosphate + Sedoheptulose 7-phosphate  (cytosol)

12. glucose 6-phosphate dehydrogenase (G6PDH2)
   D-Glucose 6-phosphate + NADP+ → H+ + NADPH + 6-phospho-D-glucono-1,5-lactone  (cytosol)